One subsystem of Bacteroides_carvme_gapfilled_arul (Aruldoss-Immanuel/Community_model), a genome-scale metabolic model of an organism or community that the file does not name: 9 reactions and 15 genes.
The model file names no subsystems; reactions are grouped by the subsystem or pathway that their identifiers have in BiGG, VMH, KEGG or MetaCyc, so a group may be only a fragment of its pathway.

reaction | equation | compartment | EC | gene rule | PMID
Fumarase | Fumarate + H2O ⇌ L-Malate | cytosol | 4.2.1.2 | QMW84713_1 | -
Malate dehydrogenase | L-Malate + Nicotinamide adenine dinucleotide ⇌ H+ + Nicotinamide adenine dinucleotide - reduced + Oxaloacetate | cytosol | 1.1.1.299, 1.1.1.37 | QMW84956_1 or QMW86273_1 | -
Citrate synthase | Acetyl-CoA + H2O + Oxaloacetate → Citrate + Coenzyme A + H+ | cytosol | 2.3.3.1, 2.3.3.16, 2.3.3.3 | QMW89009_1 | -
Aconitate hydratase | Citrate ⇌ Isocitrate | cytosol | 4.2.1.3 | QMW89011_1 | -
Isocitrate dehydrogenase (NADP) | Isocitrate + Nicotinamide adenine dinucleotide phosphate ⇌ 2-Oxoglutarate + CO2 + Nicotinamide adenine dinucleotide phosphate - reduced | cytosol | 1.1.1.42 | QMW89010_1 | -
2-Oxogluterate dehydrogenase | 2-Oxoglutarate + Coenzyme A + Nicotinamide adenine dinucleotide → CO2 + Nicotinamide adenine dinucleotide - reduced + Succinyl-CoA | cytosol | 1.2.1.52, 1.2.4.2, 1.8.1.4, 2.3.1.61 | QMW85594_1 or QMW87366_1 or (QMW85594_1 and QMW87366_1) or (QMW85594_1 and QMW87368_1) | -
Succinyl-CoA synthetase (ADP-forming) | ATP + Coenzyme A + Succinate ⇌ ADP + Phosphate + Succinyl-CoA | cytosol | 6.2.1.5 | QMW85600_1 or (QMW87816_1 and QMW87817_1) | -
MNXR84838 | 2-Oxoglutarate + Coenzyme A + 2 Oxidized ferredoxin → CO2 + 2 Reduced ferredoxin + H+ + Succinyl-CoA | cytosol | - | QMW85270_1 and QMW85271_1 | -
2 oxoglutarate decarboxylase | 2-Oxoglutarate + H+ → CO2 + Succinic semialdehyde | cytosol | 4.1.1.71 | QMW87006_1 | -

Genes: QMW89011_1, QMW85594_1, QMW87366_1, QMW87368_1, QMW89009_1, QMW84713_1, QMW89010_1, QMW85270_1, QMW85271_1, QMW84956_1, QMW86273_1, QMW87006_1, QMW85600_1, QMW87816_1, QMW87817_1

Subsystem: Citric Acid Cycle